AGORA2 Clostridium perfringens ATCC 13124: Butanoate metabolism
Organism: Clostridium perfringens ATCC 13124
10 reactions and 7 genes.

- 4-Hydroxybutanoate + NAD+ <=> H+ + NADH + Succinic semialdehyde in the cytosol. 4-Hydroxybutanoate:NAD+ oxidoreductase (EC 1.1.1.61), encoded by g.203.peg.2169. MetaNetX MNXR5495.
- Acetoacetyl-CoA + Acetate <=> Acetoacetate + Acetyl-CoA in the cytosol. Acetyl-CoA:acetoacetyl-CoA transferase, reversible (EC 2.8.3.8), encoded by g.203.peg.2412 and unknown gene. MetaNetX MNXR340.
- Acetate + Butanoyl-CoA <=> Acetyl-CoA + Butyrate in the cytosol. Acetyl-CoA:butyrate-CoA transferase, reversible (EC 2.8.3.8), encoded by g.203.peg.2412 and unknown gene. MetaNetX MNXR980.
- ATP + Butyrate <=> ADP + Butanoyl phosphate in the cytosol. Butyrate kinase, reversible (EC 2.7.2.7), encoded by g.203.peg.1339. MetaNetX MNXR6040.
- Butanoyl-CoA + phosphate <=> Butanoyl phosphate + CoA in the cytosol. Phosphate butyryltransferase (EC 2.3.1.19), encoded by g.203.peg.1057. MetaNetX MNXR5821.
- crotonoyl-CoA(4-) + H+ + NADH => Butanoyl-CoA + NAD+ in the cytosol. acyl-CoA dehydrogenase (butanoyl-CoA), encoded by g.203.peg.1599 or g.203.peg.2143.
- crotonoyl-CoA(4-) + Oxidized ferredoxin + 2 H+ + 2 NADH <=> Butanoyl-CoA + Reduced ferredoxin + 2 NAD+ in the cytosol. Conversion of crotonoyl-CoA to butyryl-CoA by Bcd-Etf complex, no gene assigned.
- Reduced ferredoxin [cytosol] + NAD+ [cytosol] <=> Oxidized ferredoxin [cytosol] + H+ [extracellular space] + NADH [cytosol]. Ferredoxin:NAD oxidoreductase, generating a proton motive force (EC 1.18.1.3), no gene assigned.
- Acetoacetyl-CoA + H+ + NADPH => (S)-3-hydroxybutanoyl-CoA(4-) + NADP+ in the cytosol. acetoacetyl-CoA reductase reversible, encoded by g.203.peg.1815 or g.203.peg.1815.
- (S)-3-hydroxybutanoyl-CoA(4-) <=> (R)-3-hydroxybutanoyl-CoA(4-) in the cytosol. (S)-3-Hydroxybutanoyl-coa[c] 3-epimerase (EC 5.1.2.3), no gene assigned. MetaNetX MNXR6494.